Phosphatidylcholine Biosynthesis PC(18:1(11Z)/16:1(9Z)) (SMP0166440)

Organism: Rattus norvegicus
Category: Metabolite Pathway / Metabolic

Reactions among these elements:
1. Ethanolamine + Adenosine triphosphate => O-Phosphoethanolamine + Adenosine diphosphate + Hydrogen Ion; catalysed by Choline/ethanolamine kinase (Chka)
2. Cytidine triphosphate + O-Phosphoethanolamine => Pyrophosphate + CDP-ethanolamine; catalysed by Ethanolamine-phosphate cytidylyltransferase (Pcyt2)
3. CDP-ethanolamine + DG(18:1(11Z)/16:1(9Z)/0:0) => Cytidine monophosphate + PE(18:1(11Z)/16:1(9Z)); catalysed by Choline/ethanolaminephosphotransferase
4. S-Adenosylmethionine + PE(18:1(11Z)/16:1(9Z)) => S-Adenosylhomocysteine + PE-NMe(18:1(11Z)/16:1(9Z)); catalysed by Phosphatidylethanolamine N-methyltransferase
5. PE-NMe(18:1(11Z)/16:1(9Z)) + S-Adenosylmethionine => PE-NMe2(18:1(11Z)/16:1(9Z)) + S-Adenosylhomocysteine; catalysed by Phosphatidylethanolamine N-methyltransferase
6. S-Adenosylmethionine + PE-NMe2(18:1(11Z)/16:1(9Z)) => S-Adenosylhomocysteine + PC(18:1(11Z)/16:1(9Z)); catalysed by Phosphatidylethanolamine N-methyltransferase
7. Choline + Adenosine triphosphate => Phosphorylcholine + Adenosine diphosphate; catalysed by Choline/ethanolamine kinase (Chka)
8. Phosphorylcholine + Cytidine triphosphate + Hydrogen Ion => CDP-Choline + Pyrophosphate; catalysed by Choline-phosphate cytidylyltransferase (Pcyt1a)
9. CDP-Choline + DG(18:1(11Z)/16:1(9Z)/0:0) => Cytidine monophosphate + Hydrogen Ion + PC(18:1(11Z)/16:1(9Z)); catalysed by Choline/ethanolaminephosphotransferase
10. Phosphorylcholine => CDP-Choline; catalysed by Choline-phosphate cytidylyltransferase A (Pcyt2)
11. PS(18:1(11Z)/16:1(9Z)) + Hydrogen Ion => PE(18:1(11Z)/16:1(9Z)) + Carbon dioxide; catalysed by phosphatidylserine decarboxylase, Phosphatidylserine decarboxylase

Proteins:
Ethanolamine-phosphate cytidylyltransferase (Pcyt2, Q6AZ30); Ethanolamine-phosphate cytidylyltransferase (Pcyt2, O88637); Phosphatidylethanolamine N-methyltransferase (Pemt, Q08388); Phosphatidylethanolamine N-methyltransferase (Pemt, Q5BK89); Choline-phosphate cytidylyltransferase; Choline/ethanolamine kinase; Choline/EthanolaminePhosphoTransferase

Genes in the diagram:
Pcyt1b, Etnk2, Selenoi, Pisd

Metabolites:
Adenosine diphosphate; Adenosine triphosphate; Carbon dioxide; CDP-Choline; CDP-ethanolamine; Choline; Cytidine monophosphate; Cytidine triphosphate; DG(18:1(11Z)/16:1(9Z)/0:0); Ethanolamine; Hydrogen Ion; O-Phosphoethanolamine; PC(18:1(11Z)/16:1(9Z)); PE(18:1(11Z)/16:1(9Z)); PE-NMe(18:1(11Z)/16:1(9Z)); PE-NMe2(18:1(11Z)/16:1(9Z)); Phosphorylcholine; PS(18:1(11Z)/16:1(9Z)); Pyrophosphate; S-Adenosylhomocysteine; S-Adenosylmethionine

Summary:
Phosphatidylcholines (PC) are a class of phospholipids that incorporate a phosphocholine headgroup into a diacylglycerol backbone. They are the most abundant phospholipid in eukaryotic cell membranes and has both structural and signalling roles. In eukaryotes, there exist two phosphatidylcholine biosynthesis pathways: the Kennedy pathway and the methylation pathway. The Kennedy pathway begins with the direct phosphorylation of free choline into phosphocholine followed by conversion into CDP-choline and subsequently phosphatidylcholine. It is the major synthesis route in animals. The methylation pathway involves the 3 successive methylations of phosphatidylethanolamine to form phosphatidylcholine. The first reaction of the Kennedy pathway involves the cytosol-localized enzyme choline/ethanolamine kinase catalyzing the conversion of choline into phosphocholine. Second, choline-phosphate cytidylyltransferase, localized to the endoplasmic reticulum membrane, catalyzes the conversion of phosphocholine to CDP-choline. Last, choline/ethanolaminephosphotransferase catalyzes phosphatidylcholine biosynthesis from CDP-choline. It requires either magnesium or manganese ions as cofactors. A parallel Kennedy pathway forms phosphatidylethanolamine from ethanolamine - the only difference being a different enzyme, ethanolamine-phosphate cytidylyltransferase, catalyzing the second step. Phosphatidylethanolamine is also synthesized from phosphatidylserine in the mitochondrial membrane by phosphatidylserine decarboxylase. Phosphatidylethanolamine funnels into the methylation pathway in which phosphatidylethanolamine N-methyltransferase (PEMT) then catalyzes three sequential N-methylation steps to convert phosphatidylethanolamine to phosphatidylcholine. PEMT uses S-adenosyl-L-methionine as a methyl donor.

References:
PMID 10493918, PMID 15489334, PMID 22673903, PMID 15057822, PMID 15632090